Tetrahydrobiopterin metabolism in Clostridium botulinum B1 str Okra
Subsystem of AGORA2 Clostridium botulinum B1 str Okra, a genome-scale metabolic model of Clostridium botulinum B1 str Okra, version 2.01. It holds 4 reactions and 4 genes.

reaction | equation | compartment | EC | gene rule | PMID
Sepiapterin aminohydrolase | H2O + H+ + Sepiapterin ⇌ Ammonium + Xanthopterin-B2 | cytosol | - | CLD_RS11615 | -
6, 7-Dihydropteridine Reductase | 6,7-dihydrobiopterin + H+ + NADH → NAD+ + 5,6,7,8-tetrahydrobiopterin | cytosol | 1.5.1.34 | CLD_RS04545 or WP_003358811.1 | -
GTP Cyclohydrolase I | GTP + H2O → 7,8-dihydroneopterin 3-triphosphate(4-) + Formate + H+ | cytosol | 3.5.4.16 | 498213.7.1705_1.peg | -
NADPH:6, 7-Dihydropteridine Oxidoreductase Ec:1.5.1.34 | 6,7-dihydrobiopterin + H+ + NADPH → NADP+ + 5,6,7,8-tetrahydrobiopterin | cytosol | - | CLD_RS04545 or WP_003358811.1 | -